AGORA2 Stenotrophomonas maltophilia PML168: Cholesterol metabolism
Organism: Stenotrophomonas maltophilia PML168
6 reactions and 12 genes.

reaction | equation | compartment | EC | gene rule | PMID
Dimethylallyltranstransferase | Dimethylallyl diphosphate + Isopentenyl diphosphate -> Geranyl diphosphate + Diphosphate | cytosol | 2.5.1.1 | WP_019184652.1 and BN96_RS01155 and BN96_RS17170 and unknown gene | -
Geranyltranstransferase | Geranyl diphosphate + Isopentenyl diphosphate -> Farnesyl diphosphate + Diphosphate | cytosol | 2.5.1.10 | (BN96_RS17170 and unknown gene and WP_019184652.1 and BN96_RS01155) or BN96_RS01155 | -
Farnesyltranstransferase | Farnesyl diphosphate + Isopentenyl diphosphate -> 2-trans,6-trans,10-trans-geranylgeranyl diphosphate(3-) + Diphosphate | cytosol | 2.5.1.29 | BN96_RS17170 or WP_019182824.1 | -
Farnesyltranstransferase (Trans, Trans, Cis-Geranylgeranyl Diphosphate-Generating) | Farnesyl diphosphate + Isopentenyl diphosphate -> Diphosphate + trans,trans,cis-Geranylgeranyl diphosphate | cytosol | 2.5.1.- | BN96_RS10470 | -
Squalene epoxidase (nad[c]) | H+ + NADH + O2 + squalene -> (S)-2,3-epoxysqualene + H2O + NAD+ | cytosol | - | WP_019184900.1 or WP_019182895.1 or WP_019186186.1 or WP_019184901.1 or WP_019183229.1 or WP_019184293.1 | -
(S)-2,3-epoxysqualene synthase | lanosterol -> (S)-2,3-epoxysqualene | cytosol | 5.4.99.7 | BN96_RS03475 | -